Nucleotide metabolism - Borrelia coriaceae
KEGG pathway bcoi01232
Organism: Borrelia coriaceae (Prokaryotes > Bacteria > Spirochaetota > Borrelia)
Derived from the reference map by orthology, which does not show that the pathway is active here.
Only part of this genome's gene assignments is listed here.
Class: Pathway map

Adenine ribonucleotide biosynthesis, IMP => ADP,ATP (module M00049, complete in this genome)
Step 1: IMP => N6-(1,2-Dicarboxyethyl)-AMP. GTP + IMP + L-Aspartate <=> GDP + Orthophosphate + N6-(1,2-Dicarboxyethyl)-AMP (R01135, EC 6.3.4.4). Catalysed by adenylosuccinate synthase: bcCo53_000414.
Step 2: N6-(1,2-Dicarboxyethyl)-AMP => AMP. N6-(1,2-Dicarboxyethyl)-AMP <=> Fumarate + AMP (R01083, EC 4.3.2.2). Catalysed by adenylosuccinate lyase: bcCo53_000415.
Step 3: AMP <=> ADP. Reaction R00127 or R00333.
Step 4: ADP <=> ATP. Reaction R00331.

Deoxyribonucleotide biosynthesis, ADP/GDP/CDP/UDP => dATP/dGTP/dCTP/dUTP (module M00053, partly present)
Step 1: ADP => dADP. dADP + Thioredoxin disulfide + H2O <=> Thioredoxin + ADP (R02017, EC 1.17.4.1). Catalysed by ribonucleoside-diphosphate reductase alpha chain: nrdE (bcCo53_001166); ribonucleoside-diphosphate reductase beta chain: nrdF (bcCo53_001165).
Step 2: dADP <=> dATP. Reaction R01137.
Step 3: New starting compound: GDP => dGDP. dGDP + Thioredoxin disulfide + H2O <=> GDP + Thioredoxin (R02019, EC 1.17.4.1). Catalysed by ribonucleoside-diphosphate reductase alpha chain: nrdE; ribonucleoside-diphosphate reductase beta chain: nrdF.
Step 4: dGDP <=> dGTP. Reaction R01857.
Step 5: New starting compound: CDP => dCDP. dCDP + Thioredoxin disulfide + H2O <=> Thioredoxin + CDP (R02024, EC 1.17.4.1). Catalysed by ribonucleoside-diphosphate reductase alpha chain: nrdE; ribonucleoside-diphosphate reductase beta chain: nrdF.
Step 6: dCDP <=> dCTP. Reaction R02326.
Step 7: New starting compound: UDP <=> dUDP. dUDP + Thioredoxin disulfide + H2O <=> Thioredoxin + UDP (R02018, EC 1.17.4.1). Catalysed by ribonucleoside-diphosphate reductase alpha chain: nrdE; ribonucleoside-diphosphate reductase beta chain: nrdF.
Step 8: dUDP <=> dUTP. Reaction R02331.

Guanine ribonucleotide biosynthesis, IMP => GDP,GTP (module M00050, partly present)
Step 1: IMP => Xanthosine 5'-phosphate. IMP + NAD+ + H2O <=> Xanthosine 5'-phosphate + NADH + H+ (R01130, EC 1.1.1.205). Catalysed by IMP dehydrogenase: guaB (bcCo53_001567).
Step 2: Xanthosine 5'-phosphate => GMP. ATP + Xanthosine 5'-phosphate + Ammonia <=> AMP + Diphosphate + GMP (R01230, EC 6.3.5.2). Catalysed by GMP synthase (glutamine-hydrolysing): guaA (bcCo53_001568). Alternatively: ATP + Xanthosine 5'-phosphate + L-Glutamine + H2O <=> AMP + Diphosphate + GMP + L-Glutamate (R01231, EC 6.3.5.2). Catalysed by GMP synthase (glutamine-hydrolysing): guaA.
Step 3: GMP <=> GDP. Reaction R00332.
Step 4: GDP <=> GTP. Reaction R00330.

Further reactions
dTMP => dTDP. ATP + dTMP <=> ADP + dTDP (R02094, EC 2.7.4.9). Catalysed by dTMP kinase: tmk (bcCo53_000800).
Adenosine => Inosine. Adenosine + H2O <=> Inosine + Ammonia (R01560, EC 3.5.4.4). Catalysed by purine-nucleoside/S-methyl-5'-thioadenosine phosphorylase / adenosine deaminase: pgeF (bcCo53_000468).
Inosine <=> Hypoxanthine. Inosine + Orthophosphate <=> Hypoxanthine + alpha-D-Ribose 1-phosphate (R01863, EC 2.4.2.1). Catalysed by purine-nucleoside/S-methyl-5'-thioadenosine phosphorylase / adenosine deaminase: pgeF.
UTP => CTP. ATP + UTP + Ammonia <=> ADP + Orthophosphate + CTP (R00571, EC 6.3.4.2). Catalysed by CTP synthase: pyrG (bcCo53_000574).
UTP => CTP. ATP + UTP + L-Glutamine + H2O <=> ADP + Orthophosphate + CTP + L-Glutamate (R00573, EC 6.3.4.2). Catalysed by CTP synthase: pyrG.
Guanosine <=> Guanine. Guanosine + Orthophosphate <=> Guanine + alpha-D-Ribose 1-phosphate (R02147, EC 2.4.2.1). Catalysed by purine-nucleoside/S-methyl-5'-thioadenosine phosphorylase / adenosine deaminase: pgeF.
Hypoxanthine => IMP. IMP + Diphosphate <=> Hypoxanthine + 5-Phospho-alpha-D-ribose 1-diphosphate (R01132, EC 2.4.2.8). Catalysed by hypoxanthine phosphoribosyltransferase: hpt (bcCo53_000413).
Guanine => GMP. GMP + Diphosphate <=> Guanine + 5-Phospho-alpha-D-ribose 1-diphosphate (R01229, EC 2.4.2.8). Catalysed by hypoxanthine phosphoribosyltransferase: hpt.
Uridine => UMP. ATP + Uridine <=> ADP + UMP (R00964, EC 2.7.1.48). Catalysed by uridine kinase: udk (bcCo53_000016).
Uridine => UMP. GTP + Uridine <=> GDP + UMP (R00968, EC 2.7.1.48). Catalysed by uridine kinase: udk.
Cytidine => CMP. ATP + Cytidine <=> ADP + CMP (R00513, EC 2.7.1.48). Catalysed by uridine kinase: udk.
Cytidine => CMP. GTP + Cytidine <=> GDP + CMP (R00517, EC 2.7.1.48). Catalysed by uridine kinase: udk.
Cytidine => Uridine. Cytidine + H2O <=> Uridine + Ammonia (R01878, EC 3.5.4.5). Catalysed by cytidine deaminase: cdd (bcCo53_000617).
dUMP => dUDP. ATP + dUMP <=> ADP + dUDP (R02098, EC 2.7.4.9). Catalysed by dTMP kinase: tmk.
Deoxyuridine => dUMP. ATP + Deoxyuridine <=> ADP + dUMP (R02099, EC 2.7.1.21). Catalysed by thymidine kinase: bcCo53_000798.
Deoxycytidine => Deoxyuridine. Deoxycytidine + H2O <=> Deoxyuridine + Ammonia (R02485, EC 3.5.4.5). Catalysed by cytidine deaminase: cdd.
Thymidine => dTMP. ATP + Thymidine <=> ADP + dTMP (R01567, EC 2.7.1.21). Catalysed by thymidine kinase: bcCo53_000798.
Adenosine <=> Adenine. Adenosine + Orthophosphate <=> Adenine + alpha-D-Ribose 1-phosphate (R01561, EC 2.4.2.1). Catalysed by purine-nucleoside/S-methyl-5'-thioadenosine phosphorylase / adenosine deaminase: pgeF.
Xanthine => Xanthosine 5'-phosphate. Xanthosine 5'-phosphate + Diphosphate <=> Xanthine + 5-Phospho-alpha-D-ribose 1-diphosphate (R02142, EC 2.4.2.8). Catalysed by hypoxanthine phosphoribosyltransferase: hpt.
XTP => Xanthosine 5'-phosphate. XTP + H2O <=> Xanthosine 5'-phosphate + Diphosphate (R02720, EC 3.6.1.66). Catalysed by XTP/dITP diphosphohydrolase: rdgB (bcCo53_000244).
dITP => 2'-Deoxyinosine 5'-phosphate. dITP + H2O <=> 2'-Deoxyinosine 5'-phosphate + Diphosphate (R03531, EC 3.6.1.66). Catalysed by XTP/dITP diphosphohydrolase: rdgB.

Modules complete in this genome
Adenine ribonucleotide biosynthesis, IMP => ADP,ATP (M00049)
